1380767.3 (emmamglass/PATHGENN): Biotin metabolism
Organism: Campylobacter jejuni subsp. jejuni 00-2426
7 reactions and 7 genes.
The model file names no subsystems; reactions are grouped by the subsystem or pathway that their identifiers have in BiGG, VMH, KEGG or MetaCyc, so a group may be only a fragment of its pathway.
Identifiers like cje:Cj0307 are KEGG genes, often of other species, which seem to stand in for this genome's matching genes.

- Pimeloyl-CoA + L-Alanine + H+ <-> 8-Amino-7-oxononanoate + CoA + CO2 in the cytosol. 6-Carboxyhexanoyl-Coa:L-Alanine C-Carboxyhexanoyltransferase (Decarboxylating) (EC 2.3.1.47), encoded by cje:Cj0306c.
- 8-Amino-7-oxononanoate + S-Adenosyl-L-methionine <-> S-Adenosyl-4-methylthio-2-oxobutanoate + 7-8-Diaminononanoate in the cytosol. 7,8-diaminonanoate transaminase (EC 2.6.1.62), encoded by cje:Cj0307.
- 7-8-Diaminononanoate + ATP + CO2 -> Dethiobiotin + ADP + Phosphate + 3 H+ in the cytosol. 7,8-Diaminononanoate:carbon-dioxide cyclo-ligase (EC 6.3.3.3), encoded by cje:Cj0308c.
- S-Adenosyl-L-methionine + Malonyl-CoA <-> Malonyl-CoA methyl ester + S-Adenosyl-homocysteine in the cytosol. S-Adenosyl-L-Methionine:Malonyl-Coa O-Methyltransferase (EC 2.1.1.197), encoded by cje:Cj0304c or kpul:GXN76_01950.
- O-[S-(6-methoxycarbonylhexanoyl)pantetheine-4'-phosphoryl]-L-serine(1-) residue + H2O <-> 7-Hydroxy-7-oxoheptanoyl-[acyl-carrier protein] + Methanol in the cytosol. Pimelyl-[Acyl-Carrier Protein] Methyl Ester Hydrolase (EC 3.1.1.85), encoded by cje:Cj0305c.
- BIOT + ATP -> Biotinyl-5-AMP + PPi in the cytosol. Biotin:CoA ligase (AMP-forming) (EC 6.2.1.11, 6.3.4.10, 6.3.4.11), encoded by cje:Cj0099.
- Apo-[carboxylase] + Biotinyl-5-AMP <-> AMP + 2 H+ + Holo-[carboxylase] in the cytosol. Biotinyl-5'-AMP:apo-[carboxylase] ligase (AMP-forming) (EC 6.3.4.10, 6.3.4.11, 6.3.4.15), encoded by cje:Cj0099.